Riboflavin metabolism in Synechocystis sp. PCC 6803
Subsystem of Synechocystis sp. PCC 6803 (cnapy-org/metabolic-pathway-maps), a genome-scale metabolic model of Synechocystis sp. PCC 6803. It holds 10 reactions and 6 genes.

1. 3,4-Dihydroxy-2-butanone-4-phosphate synthase, EC 4.1.99.12
   D-Ribulose 5-phosphate => 3,4-dihydroxy-2-butanone 4-phosphate + Formate + H+  (cytosol)
   Genes: ribA

2. Riboflavin synthase, EC 2.5.1.78, 2.5.1.9
   4-(1-D-Ribitylamino)-5-aminouracil + 3,4-dihydroxy-2-butanone 4-phosphate => 6,7-Dimethyl-8-(1-D-ribityl)lumazine + 2 H2O + Phosphate  (cytosol)
   Genes: ribH

3. Riboflavin synthase, EC 2.5.1.9
   2 6,7-Dimethyl-8-(1-D-ribityl)lumazine => 4-(1-D-Ribitylamino)-5-aminouracil + Riboflavin  (cytosol)
   Genes: ribC

4. Riboflavin kinase, EC 2.7.1.26
   ATP + Riboflavin => ADP + FMN + H+  (cytosol)
   Genes: slr1882

5. ACP1 FMN, EC 3.1.3.102, 3.1.3.2
   FMN + H2O => Phosphate + Riboflavin  (cytosol)
   Genes: sll1108

6. FMN adenylyltransferase, EC 2.7.7.2
   ATP + FMN + H+ => FAD + Diphosphate  (cytosol)
   Genes: slr1882

7. GTP cyclohydrolase II
   GTP + 3 H2O => 2 5 Diamino 6 hydroxy 4 5 phosphoribosylamino pyrimidine + Formate + 2 H+ + Diphosphate  (cytosol)
   Genes: ribA

8. Diaminohydroxyphosphoribosylaminopyrimidine deaminase
   2 5 Diamino 6 hydroxy 4 5 phosphoribosylamino pyrimidine + H2O + H+ => 5-Amino-6-(5'-phosphoribosylamino)uracil + Ammonium  (cytosol)
   Genes: ribG

9. 5-amino-6-(5-phosphoribosylamino)uracil reductase, EC 1.1.1.193
   5-Amino-6-(5'-phosphoribosylamino)uracil + H+ + NADPH => 5-Amino-6-(5'-phosphoribitylamino)uracil + NADP+  (cytosol)
   Genes: ribG

10. Pyrimidine phosphatase, EC 3.1.3.-, 3.1.3.104
   5-Amino-6-(5'-phosphoribitylamino)uracil + H2O => 4-(1-D-Ribitylamino)-5-aminouracil + Phosphate  (cytosol)